Base excision repair - Thermotoga sp. 2812B
KEGG pathway thq03410
Organism: Thermotoga sp. 2812B (Prokaryotes > Bacteria > Thermotogota > Thermotoga)
Genes are placed on KEGG's reference pathway by orthology. The organism may not use every step.
Class: Genetic Information Processing > Replication and repair

[Genes]
  T2812B_02890: endonuclease III [K10773; EC 3.2.2.-, 4.2.99.18]
  T2812B_02140: phage SPO1 DNA polymerase-related protein [K21929; EC 3.2.2.27]
  T2812B_02910: deoxyribonuclease IV [K01151; EC 3.1.21.2]
  T2812B_06435: DNA polymerase I [K02335; EC 2.7.7.7]
  T2812B_06065: single-stranded-DNA-specific exonuclease RecJ [K07462; EC 3.1.-.-]
  T2812B_04295: DNA ligase [K01972; EC 6.5.1.2]
